A KEGG organism pathway
Organism: Yersinia pseudotuberculosis PB1/+ (serotype 1B) (Prokaryotes > Bacteria > Enterobacteria > Yersinia)
Derived from the reference map by orthology, which does not show that the pathway is active here.

## Reaction sequence 1 (genes listed for only part of it)
1. Palmitoyl-CoA => trans-Hexadec-2-enoyl-CoA. Palmitoyl-CoA + FAD <=> trans-Hexadec-2-enoyl-CoA + FADH2 (R01279, EC 1.3.99.-). Catalysed by acyl-CoA dehydrogenase: YPTS_0925.
2. trans-Hexadec-2-enoyl-CoA <=> (S)-3-Hydroxyhexadecanoyl-CoA. (S)-3-Hydroxyhexadecanoyl-CoA <=> trans-Hexadec-2-enoyl-CoA + H2O (R04738, EC 4.2.1.17). Catalysed by 3-hydroxyacyl-CoA dehydrogenase / enoyl-CoA hydratase / 3-hydroxybutyryl-CoA epimerase: YPTS_2733; 3-hydroxyacyl-CoA dehydrogenase / enoyl-CoA hydratase / 3-hydroxybutyryl-CoA epimerase / enoyl-CoA isomerase: YPTS_0283.
3. (S)-3-Hydroxyhexadecanoyl-CoA <=> 3-Oxopalmitoyl-CoA. (S)-3-Hydroxyhexadecanoyl-CoA + NAD+ <=> 3-Oxopalmitoyl-CoA + NADH + H+ (R04737, EC 1.1.1.35). Catalysed by 3-hydroxyacyl-CoA dehydrogenase / enoyl-CoA hydratase / 3-hydroxybutyryl-CoA epimerase: YPTS_2733; 3-hydroxyacyl-CoA dehydrogenase / enoyl-CoA hydratase / 3-hydroxybutyryl-CoA epimerase / enoyl-CoA isomerase: YPTS_0283.
4. 3-Oxopalmitoyl-CoA <=> Tetradecanoyl-CoA + Acetyl-CoA. Tetradecanoyl-CoA + Acetyl-CoA <=> CoA + 3-Oxopalmitoyl-CoA (R03991, EC 2.3.1.16). Catalysed by acetyl-CoA acyltransferase: YPTS_0282, YPTS_2734.
5. Tetradecanoyl-CoA => trans-Tetradec-2-enoyl-CoA. Tetradecanoyl-CoA + FAD <=> trans-Tetradec-2-enoyl-CoA + FADH2 (R03990, EC 1.3.99.-). Catalysed by acyl-CoA dehydrogenase: YPTS_0925.
6. trans-Tetradec-2-enoyl-CoA <=> (S)-3-Hydroxytetradecanoyl-CoA. (S)-3-Hydroxytetradecanoyl-CoA <=> trans-Tetradec-2-enoyl-CoA + H2O (R04740, EC 4.2.1.17). Catalysed by 3-hydroxyacyl-CoA dehydrogenase / enoyl-CoA hydratase / 3-hydroxybutyryl-CoA epimerase: YPTS_2733; 3-hydroxyacyl-CoA dehydrogenase / enoyl-CoA hydratase / 3-hydroxybutyryl-CoA epimerase / enoyl-CoA isomerase: YPTS_0283.
7. (S)-3-Hydroxytetradecanoyl-CoA <=> 3-Oxotetradecanoyl-CoA. (S)-3-Hydroxytetradecanoyl-CoA + NAD+ <=> 3-Oxotetradecanoyl-CoA + NADH (R04739, EC 1.1.1.35). Catalysed by 3-hydroxyacyl-CoA dehydrogenase / enoyl-CoA hydratase / 3-hydroxybutyryl-CoA epimerase: YPTS_2733; 3-hydroxyacyl-CoA dehydrogenase / enoyl-CoA hydratase / 3-hydroxybutyryl-CoA epimerase / enoyl-CoA isomerase: YPTS_0283.
8. 3-Oxotetradecanoyl-CoA <=> Lauroyl-CoA + Acetyl-CoA. Lauroyl-CoA + Acetyl-CoA <=> CoA + 3-Oxotetradecanoyl-CoA (R03858, EC 2.3.1.16). Catalysed by acetyl-CoA acyltransferase: YPTS_0282, YPTS_2734.
9. Lauroyl-CoA => 2-trans-Dodecenoyl-CoA. Lauroyl-CoA + FAD <=> 2-trans-Dodecenoyl-CoA + FADH2 (R03857, EC 1.3.99.-). Catalysed by acyl-CoA dehydrogenase: YPTS_0925.
10. 2-trans-Dodecenoyl-CoA <=> (S)-3-Hydroxydodecanoyl-CoA. (S)-3-Hydroxydodecanoyl-CoA <=> 2-trans-Dodecenoyl-CoA + H2O (R04170, EC 4.2.1.17). Catalysed by 3-hydroxyacyl-CoA dehydrogenase / enoyl-CoA hydratase / 3-hydroxybutyryl-CoA epimerase: YPTS_2733; 3-hydroxyacyl-CoA dehydrogenase / enoyl-CoA hydratase / 3-hydroxybutyryl-CoA epimerase / enoyl-CoA isomerase: YPTS_0283.
11. (S)-3-Hydroxydodecanoyl-CoA <=> 3-Oxododecanoyl-CoA. (S)-3-Hydroxydodecanoyl-CoA + NAD+ <=> 3-Oxododecanoyl-CoA + NADH + H+ (R04741, EC 1.1.1.35). Catalysed by 3-hydroxyacyl-CoA dehydrogenase / enoyl-CoA hydratase / 3-hydroxybutyryl-CoA epimerase: YPTS_2733; 3-hydroxyacyl-CoA dehydrogenase / enoyl-CoA hydratase / 3-hydroxybutyryl-CoA epimerase / enoyl-CoA isomerase: YPTS_0283.
12. 3-Oxododecanoyl-CoA <=> Decanoyl-CoA + Acetyl-CoA. Decanoyl-CoA + Acetyl-CoA <=> CoA + 3-Oxododecanoyl-CoA (R04742, EC 2.3.1.16). Catalysed by acetyl-CoA acyltransferase: YPTS_0282, YPTS_2734.
13. Decanoyl-CoA => trans-Dec-2-enoyl-CoA. Decanoyl-CoA + FAD <=> trans-Dec-2-enoyl-CoA + FADH2 (R04754, EC 1.3.99.-). Catalysed by acyl-CoA dehydrogenase: YPTS_0925.
14. trans-Dec-2-enoyl-CoA <=> (S)-Hydroxydecanoyl-CoA. (S)-Hydroxydecanoyl-CoA <=> trans-Dec-2-enoyl-CoA + H2O (R04744, EC 4.2.1.17). Catalysed by 3-hydroxyacyl-CoA dehydrogenase / enoyl-CoA hydratase / 3-hydroxybutyryl-CoA epimerase: YPTS_2733; 3-hydroxyacyl-CoA dehydrogenase / enoyl-CoA hydratase / 3-hydroxybutyryl-CoA epimerase / enoyl-CoA isomerase: YPTS_0283.
15. (S)-Hydroxydecanoyl-CoA <=> 3-Oxodecanoyl-CoA. Reaction R04743. No gene is listed for this step.
16. 3-Oxodecanoyl-CoA <=> Octanoyl-CoA + Acetyl-CoA. Octanoyl-CoA + Acetyl-CoA <=> CoA + 3-Oxodecanoyl-CoA (R03778, EC 2.3.1.16). Catalysed by acetyl-CoA acyltransferase: YPTS_0282, YPTS_2734.
17. Octanoyl-CoA => trans-Oct-2-enoyl-CoA. Octanoyl-CoA + FAD <=> trans-Oct-2-enoyl-CoA + FADH2 (R03777, EC 1.3.99.-). Catalysed by acyl-CoA dehydrogenase: YPTS_0925.
18. trans-Oct-2-enoyl-CoA <=> (S)-3-Hydroxyoctanoyl-CoA. (S)-3-Hydroxyoctanoyl-CoA <=> trans-Oct-2-enoyl-CoA + H2O (R04746, EC 4.2.1.17). Catalysed by 3-hydroxyacyl-CoA dehydrogenase / enoyl-CoA hydratase / 3-hydroxybutyryl-CoA epimerase: YPTS_2733; 3-hydroxyacyl-CoA dehydrogenase / enoyl-CoA hydratase / 3-hydroxybutyryl-CoA epimerase / enoyl-CoA isomerase: YPTS_0283.
19. (S)-3-Hydroxyoctanoyl-CoA <=> 3-Oxooctanoyl-CoA. (S)-3-Hydroxyoctanoyl-CoA + NAD+ <=> 3-Oxooctanoyl-CoA + NADH + H+ (R04745, EC 1.1.1.35). Catalysed by 3-hydroxyacyl-CoA dehydrogenase / enoyl-CoA hydratase / 3-hydroxybutyryl-CoA epimerase: YPTS_2733; 3-hydroxyacyl-CoA dehydrogenase / enoyl-CoA hydratase / 3-hydroxybutyryl-CoA epimerase / enoyl-CoA isomerase: YPTS_0283.
20. 3-Oxooctanoyl-CoA <=> Hexanoyl-CoA + Acetyl-CoA. Hexanoyl-CoA + Acetyl-CoA <=> CoA + 3-Oxooctanoyl-CoA (R04747, EC 2.3.1.16). Catalysed by acetyl-CoA acyltransferase: YPTS_0282, YPTS_2734.
21. Hexanoyl-CoA => trans-Hex-2-enoyl-CoA. Hexanoyl-CoA + FAD <=> trans-Hex-2-enoyl-CoA + FADH2 (R04751, EC 1.3.99.-). Catalysed by acyl-CoA dehydrogenase: YPTS_0925.
22. trans-Hex-2-enoyl-CoA <=> (S)-Hydroxyhexanoyl-CoA. (S)-Hydroxyhexanoyl-CoA <=> trans-Hex-2-enoyl-CoA + H2O (R04749, EC 4.2.1.17). Catalysed by 3-hydroxyacyl-CoA dehydrogenase / enoyl-CoA hydratase / 3-hydroxybutyryl-CoA epimerase: YPTS_2733; 3-hydroxyacyl-CoA dehydrogenase / enoyl-CoA hydratase / 3-hydroxybutyryl-CoA epimerase / enoyl-CoA isomerase: YPTS_0283.
23. (S)-Hydroxyhexanoyl-CoA <=> 3-Oxohexanoyl-CoA. (S)-Hydroxyhexanoyl-CoA + NAD+ <=> 3-Oxohexanoyl-CoA + NADH + H+ (R04748, EC 1.1.1.35). Catalysed by 3-hydroxyacyl-CoA dehydrogenase / enoyl-CoA hydratase / 3-hydroxybutyryl-CoA epimerase: YPTS_2733; 3-hydroxyacyl-CoA dehydrogenase / enoyl-CoA hydratase / 3-hydroxybutyryl-CoA epimerase / enoyl-CoA isomerase: YPTS_0283.
24. 3-Oxohexanoyl-CoA <=> Butanoyl-CoA + Acetyl-CoA. Acetyl-CoA + Butanoyl-CoA <=> CoA + 3-Oxohexanoyl-CoA (R01177, EC 2.3.1.16). Catalysed by acetyl-CoA acyltransferase: YPTS_0282, YPTS_2734.
25. Butanoyl-CoA => Crotonoyl-CoA. Butanoyl-CoA + FAD <=> FADH2 + Crotonoyl-CoA (R01175, EC 1.3.99.-). Catalysed by acyl-CoA dehydrogenase: YPTS_0925.
26. Crotonoyl-CoA <=> (S)-3-Hydroxybutanoyl-CoA. (S)-3-Hydroxybutanoyl-CoA <=> Crotonoyl-CoA + H2O (R03026, EC 4.2.1.17). Catalysed by 3-hydroxyacyl-CoA dehydrogenase / enoyl-CoA hydratase / 3-hydroxybutyryl-CoA epimerase: YPTS_2733; 3-hydroxyacyl-CoA dehydrogenase / enoyl-CoA hydratase / 3-hydroxybutyryl-CoA epimerase / enoyl-CoA isomerase: YPTS_0283.
27. (S)-3-Hydroxybutanoyl-CoA <=> Acetoacetyl-CoA. (S)-3-Hydroxybutanoyl-CoA + NAD+ <=> Acetoacetyl-CoA + NADH + H+ (R01975, EC 1.1.1.35). Catalysed by 3-hydroxyacyl-CoA dehydrogenase / enoyl-CoA hydratase / 3-hydroxybutyryl-CoA epimerase: YPTS_2733; 3-hydroxyacyl-CoA dehydrogenase / enoyl-CoA hydratase / 3-hydroxybutyryl-CoA epimerase / enoyl-CoA isomerase: YPTS_0283.
28. Acetoacetyl-CoA <=> Acetyl-CoA. 2 Acetyl-CoA <=> CoA + Acetoacetyl-CoA (R00238, EC 2.3.1.16). Catalysed by acetyl-CoA acyltransferase: YPTS_0282, YPTS_2734.

## Further reactions
Hexadecanoic acid <=> Palmitoyl-CoA. ATP + Hexadecanoic acid + CoA <=> AMP + Palmitoyl-CoA + Diphosphate (R01280, EC 6.2.1.3). Catalysed by long-chain-fatty-acid---CoA ligase: YPTS_0701, YPTS_2118.
(S)-3-Hydroxybutanoyl-CoA <=> (R)-3-Hydroxybutanoyl-CoA (R03276, EC 5.1.2.3). Catalysed by 3-hydroxyacyl-CoA dehydrogenase / enoyl-CoA hydratase / 3-hydroxybutyryl-CoA epimerase: YPTS_2733; 3-hydroxyacyl-CoA dehydrogenase / enoyl-CoA hydratase / 3-hydroxybutyryl-CoA epimerase / enoyl-CoA isomerase: YPTS_0283.
Acyl-carrier protein + Long-chain fatty acid <=> Long-chain acyl-[acyl-carrier protein]. ATP + Long-chain fatty acid + Acyl-carrier protein <=> AMP + Diphosphate + Long-chain acyl-[acyl-carrier protein] (R01406, EC 6.2.1.20). Catalysed by acyl-[acyl-carrier-protein]-phospholipid O-acyltransferase / long-chain-fatty-acid--[acyl-carrier-protein] ligase: YPTS_3164.
cis,cis-3,6-Dodecadienoyl-CoA <=> trans,cis-Lauro-2,6-dienoyl-CoA (R04756, EC 5.3.3.8). Catalysed by 3-hydroxyacyl-CoA dehydrogenase / enoyl-CoA hydratase / 3-hydroxybutyryl-CoA epimerase / enoyl-CoA isomerase: YPTS_0283.
Primary alcohol <=> Aldehyde. Primary alcohol + NAD+ <=> Aldehyde + NADH + H+ (R00623, EC 1.1.1.1). Catalysed by S-(hydroxymethyl)glutathione dehydrogenase / alcohol dehydrogenase: YPTS_1627; acetaldehyde dehydrogenase / alcohol dehydrogenase: YPTS_2171; alcohol dehydrogenase: YPTS_0405.

Name of this pathway: Fatty acid degradation - Yersinia pseudotuberculosis PB1/+ (serotype 1B)
KEGG pathway ypb00071
Class: Metabolism > Lipid metabolism

## Modules complete in this genome
beta-Oxidation, acyl-CoA synthesis (M00086)
beta-Oxidation (M00087)
